Model Exported from COBRA Toolbox (Lishijiagg/GEMs-butyrate): Vitamin B6 metabolism
Organism: Bacteroides fragilis 638R
13 reactions and 10 genes.

- D-Erythrose 4-phosphate + H2O + NAD+ <=> 4-Phospho-D-erythronate + 2 H+ + NADH in the cytoplasm. Erythrose 4-phosphate dehydrogenase (EC 1.2.1.72), encoded by 862962.26.peg.963.
- 4-Phospho-D-erythronate + NAD+ <=> H+ + NADH + 2-Oxo-3-hydroxy-4-phosphobutanoate in the cytoplasm. Erythronate 4-phosphate (4per) dehydrogenase (EC 1.1.1.290), encoded by 862962.26.peg.171.
- L-glutamate + 2-Oxo-3-hydroxy-4-phosphobutanoate <=> 2-Oxoglutarate + O-Phospho-4-hydroxy-L-threonine in the cytoplasm. O-Phospho-4-hydroxy-L-threonine:2-oxoglutarate aminotransferase (EC 2.6.1.52), encoded by 862962.26.peg.2176.
- H2O + O-Phospho-4-hydroxy-L-threonine => 4-Hydroxy-L-threonine + phosphate in the cytoplasm. 4-Hydroxy-L-threonine synthase (EC 4.2.3.1), encoded by 862962.26.peg.625.
- 1-deoxy-D-xylulose 5-phosphate + NAD+ + O-Phospho-4-hydroxy-L-threonine => CO2 + 2 H2O + H+ + NADH + Pyridoxine 5-phosphate + phosphate in the cytoplasm. Pyridoxine 5-phosphate synthase (EC 2.6.99.2), encoded by 862962.26.peg.3962.
- O2 + Pyridoxine 5-phosphate => Hydrogen peroxide + Pyridoxal 5-phosphate in the cytoplasm. Pyridoxine 5-Phosphate Oxidase (EC 1.4.3.5), encoded by 862962.26.peg.1479.
- NAD+ + Pyridoxine 5-phosphate => H+ + NADH + Pyridoxal 5-phosphate in the cytoplasm. pyridoxine 5-phosphate oxidase (anaerboic (EC 1.4.3.5), encoded by 862962.26.peg.1481.
- NAD+ + O-Phospho-4-hydroxy-L-threonine <=> 2-Amino-3-oxo-4-phosphonooxybutyrate + H+ + NADH in the cytoplasm. NAD-dependent threonine 4-phosphate dehydrogenase (EC 1.1.1.262), encoded by 862962.26.peg.1080.
- 3-Amino-2-oxopropyl phosphate + 1-deoxy-D-xylulose 5-phosphate => 2 H2O + H+ + Pyridoxine 5-phosphate + phosphate in the cytoplasm. pyridoxine 5-phosphate synthase (EC 2.6.99.2), encoded by 862962.26.peg.3972.
- ATP + Pyridoxamine => ADP + H+ + Pyridoxamine 5-phosphate in the cytoplasm. Pyridoxamine Kinase (EC 2.7.1.35), encoded by 862962.26.peg.3551.
- H2O + O2 + Pyridoxamine 5-phosphate => Hydrogen peroxide + Ammonium + Pyridoxal 5-phosphate in the cytoplasm. Pyridoxamine 5-Phosphate Oxidase (EC 1.4.3.5), encoded by 862962.26.peg.1479.
- ATP + Pyridoxal => ADP + H+ + Pyridoxal 5-phosphate in the cytoplasm. Pyridoxal Kinase (EC 2.7.1.35), encoded by 862962.26.peg.3551.
- ATP + Pyridoxine => ADP + H+ + Pyridoxine 5-phosphate in the cytoplasm. Pyridoxine Kinase (EC 2.7.1.35), encoded by 862962.26.peg.3551.